Urea cycle in Listeria monocytogenes SLCC 7179
Subsystem of AGORA 1.03 Listeria monocytogenes SLCC 7179, a genome-scale metabolic model of Listeria monocytogenes SLCC 7179. It holds 7 reactions and 4 genes.

1. N-acetylglutamate synthase (ACGS), EC 2.3.1.1
   Acetyl-CoA + L-glutamate(1-) → N-acetyl-L-glutamate(2-) + CoA + H+  (cytosol)
   Genes: 879090.7.peg.1568

2. Acetylornithine deacetylase, reversible (ACODAr)
   N(2)-acetyl-L-ornithine + H2O ⇌ acetate + Ornithine  (cytosol)
   Genes: 879090.7.peg.262

3. ornithine carbamoyltransferase (OCBT), EC 2.1.3.3
   Carbamoyl phosphate + Ornithine ⇌ L-citrulline + H+ + phosphate  (cytosol)
   Genes: 879090.7.peg.1565

4. Ornithine Decarboxylase (ORNDC), EC 4.1.1.17
   H+ + Ornithine → CO2 + Putrescine  (cytosol)

5. Spermidine Synthase (SPMS), EC 2.5.1.16
   S-Adenosylmethioninamine + Putrescine → 5-Methylthioadenosine + H+ + Spermidine  (cytosol)

6. N-acetyl-g-glutamyl-phosphate reductase (AGPR), EC 1.2.1.38
   2-acetamido-5-oxopentanoate + NADP+ + phosphate ⇌ N-acetyl-L-gamma-glutamyl phosphate(3-) + H+ + NADPH  (cytosol)
   Genes: 879090.7.peg.1569

7. L-Glutamate 5-Semialdehyde Dehydratase (Spontaneous) (G5SADs)
   L-Glutamate 5-semialdehyde → 1-Pyrroline-5-carboxylate + H2O + H+  (cytosol)

Genes: 879090.7.peg.1568, 879090.7.peg.262, 879090.7.peg.1569, 879090.7.peg.1565